2676752.3 (emmamglass/bacterialvaginosis_interactions): Pyruvate metabolism
Organism: Bifidobacteriaceae bacterium NR044
4 reactions and 4 genes.
The model file names no subsystems; reactions are grouped by the subsystem or pathway that their identifiers have in BiGG, VMH, KEGG or MetaCyc, so a group may be only a fragment of its pathway.
The model names genes by KEGG entries, such as gva:HMPREF0424_0607. These are probably homologs, not this organism's own genes.

1. NTP:pyruvate O2-phosphotransferase, EC 2.7.1.40
   NTP + Pyruvate <=> NDP + Phosphoenolpyruvate + H+  (cytosol)
   Genes: gva:HMPREF0424_0607

2. Phosphoenolpyruvate Carboxylase, EC 4.1.1.31
   CO2 + H2O + Phosphoenolpyruvate <=> Oxaloacetate + Phosphate + H+  (cytosol)
   Genes: gva:HMPREF0424_0018

3. Pyruvate Formate Lyase, EC 2.3.1.54
   CoA + Pyruvate <=> Formate + Acetyl-CoA  (cytosol)
   Genes: gvg:HMPREF0421_20633

4. Glyoxalase Ii, EC 3.1.2.6
   (R)-S-Lactoylglutathione + H2O <=> GSH + D-Lactate + H+  (cytosol)
   Genes: hde:HDEF_2129

Genes: gva:HMPREF0424_0018, gva:HMPREF0424_0607, gvg:HMPREF0421_20633, hde:HDEF_2129